# Cardiolipin Biosynthesis CL(16:1(9Z)/18:1(9Z)/18:3(6Z,9Z,12Z)/20:0) (SMP0084119, PW085137)

Organism: Caenorhabditis elegans
Category: Metabolite Pathway / Metabolic

## Summary
Cardiolipin (CL) is an important component of the inner mitochondrial membrane where it constitutes about 20% of the total lipid composition. It is essential for the optimal function of numerous enzymes that are involved in mitochondrial energy metabolism (Wikipedia). Cardiolipin biosynthesis occurs mainly in the mitochondria, but there also exists an alternative synthesis route for CDP-diacylglycerol that takes place in the endoplasmic reticulum. This second route may supplement this pathway. All membrane-localized enzymes are coloured dark green in the image. First, dihydroxyacetone phosphate (or glycerone phosphate) from glycolysis is used by the cytosolic enzyme glycerol-3-phosphate dehydrogenase [NAD(+)] to synthesize sn-glycerol 3-phosphate. Second, the mitochondrial outer membrane enzyme glycerol-3-phosphate acyltransferase esterifies an acyl-group to the sn-1 position of sn-glycerol 3-phosphate to form 1-acyl-sn-glycerol 3-phosphate (lysophosphatidic acid or LPA). Third, the enzyme 1-acyl-sn-glycerol-3-phosphate acyltransferase converts LPA into phosphatidic acid (PA or 1,2-diacyl-sn-glycerol 3-phosphate) by esterifying an acyl-group to the sn-2 position of the glycerol backbone. PA is then transferred to the inner mitochondrial membrane to continue cardiolipin synthesis. Fourth, magnesium-dependent phosphatidate cytidylyltransferase catalyzes the conversion of PA into CDP-diacylglycerol. Fifth, CDP-diacylglycerol--glycerol-3-phosphate 3-phosphatidyltransferase synthesizes phosphatidylglycerophosphate (PGP). Sixth, phosphatidylglycerophosphatase and protein-tyrosine phosphatase dephosphorylates PGP to form phosphatidylglycerol (PG). Last, cardiolipin synthase catalyzes the synthesis of cardiolipin by transferring a phosphatidyl group from a second CDP-diacylglycerol to PG.

## Steps
1. NADH + Dihydroxyacetone phosphate + Hydrogen Ion => NAD + Glycerol 3-phosphate; catalyst: Glycerol-3-phosphate dehydrogenase [NAD(+)], cytoplasmic (gpdh-2)
2. Palmitoleyl-CoA + Glycerol 3-phosphate => Coenzyme A + LPA(16:1(9Z)/0:0); catalyst: Probable glycerol-3-phosphate acyltransferase, mitochondrial (acl-6)
3. LPA(16:1(9Z)/0:0) + Oleoyl-CoA => Coenzyme A + PA(16:1(9Z)/18:1(9Z)); catalyst: Putative 1-acyl-sn-glycerol-3-phosphate acyltransferase acl-1 (acl-1)
4. Transport: PA(16:1(9Z)/18:1(9Z)) [Mitochondrial Outer Membrane] => PA(16:1(9Z)/18:1(9Z)) [Mitochondrial Inner Membrane]
5. PA(16:1(9Z)/18:1(9Z)) + Cytidine triphosphate => Pyrophosphate + CDP-DG(16:1(9Z)/18:1(9Z)); catalyst: Phosphatidate cytidylyltransferase (cdgs-1); EC 2.7.7.41
6. Glycerol 3-phosphate + CDP-DG(16:1(9Z)/18:1(9Z)) => Cytidine monophosphate + PGP(16:1(9Z)/18:1(9Z)); catalyst: CDP-diacylglycerol--glycerol-3-phosphate 3-phosphatidyltransferase (pgs-1); EC 2.7.8.5
7. Water + PGP(16:1(9Z)/18:1(9Z)) => PG(16:1(9Z)/18:1(9Z)) + Phosphate; catalyst: Uncharacterized protein (F13D11.3)
8. CDP-DG(18:3(6Z,9Z,12Z)/20:0) + PG(16:1(9Z)/18:1(9Z)) => Cytidine monophosphate + CL(16:1(9Z)/18:1(9Z)/18:3(6Z,9Z,12Z)/20:0); catalyst: Probable cardiolipin synthase (CMP-forming) (crls-1)

## Linked pathways
Glycolysis via Dihydroxyacetone phosphate

## Proteins
Probable glycerol-3-phosphate dehydrogenase 2 (gpdh-2, P34517); Probable cardiolipin synthase (CMP-forming) (crls-1, O01916); Uncharacterized protein (F13D11.3, Q19388); CDP-diacylglycerol--glycerol-3-phosphate 3-phosphatidyltransferase (pgs-1, Q9BL79); Phosphatidate cytidylyltransferase (cdgs-1, P53439); Putative 1-acyl-sn-glycerol-3-phosphate acyltransferase acl-1 (acl-1, Q93841); Probable glycerol-3-phosphate acyltransferase, mitochondrial (acl-6, Q22949)

## Metabolites
CDP-DG(16:1(9Z)/18:1(9Z)); CDP-DG(18:3(6Z,9Z,12Z)/20:0); CL(16:1(9Z)/18:1(9Z)/18:3(6Z,9Z,12Z)/20:0); Coenzyme A; Cytidine monophosphate; Cytidine triphosphate; Dihydroxyacetone phosphate; Glycerol 3-phosphate; Hydrogen Ion; LPA(16:1(9Z)/0:0); NAD; NADH; Oleoyl-CoA; PA(16:1(9Z)/18:1(9Z)); PG(16:1(9Z)/18:1(9Z)); PGP(16:1(9Z)/18:1(9Z)); Palmitoleyl-CoA; Phosphate; Pyrophosphate; Water

## References
PMID 22409430, PMID 28978773, PMID 26121959, PMID 7906398, PMID 9851916, PMID 24449268